Cholesterol metabolism in Escherichia coli LT 68
Subsystem of AGORA2 Escherichia coli LT 68, a genome-scale metabolic model of Escherichia coli LT 68, version 2.01. It holds 4 reactions and 3 genes.

- Dimethylallyl diphosphate + Isopentenyl diphosphate → Geranyl diphosphate + Diphosphate in the cytosol. Dimethylallyltranstransferase (EC 2.5.1.1), encoded by unknown gene and ECLT68_4567 and unknown gene and ECLT68_1868.
- Geranyl diphosphate + Isopentenyl diphosphate → Farnesyl diphosphate + Diphosphate in the cytosol. Geranyltranstransferase (EC 2.5.1.10), encoded by ECLT68_1868 and unknown gene and ECLT68_4567 and unknown gene.
- Farnesyl diphosphate + Isopentenyl diphosphate → 2-trans,6-trans,10-trans-geranylgeranyl diphosphate(3-) + Diphosphate in the cytosol. Farnesyltranstransferase (EC 2.5.1.29), encoded by ECLT68_1868.
- Farnesyl diphosphate + Isopentenyl diphosphate → Diphosphate + trans,trans,cis-Geranylgeranyl diphosphate in the cytosol. Farnesyltranstransferase (Trans, Trans, Cis-Geranylgeranyl Diphosphate-Generating) (EC 2.5.1.-), encoded by ECLT68_4279.